Exopolysaccharide biosynthesis - Brucella abortus bv. 6 870
KEGG pathway babr00543
Organism: Brucella abortus bv. 6 870 (Prokaryotes > Bacteria > Alphaproteobacteria > Brucella)
Derived from the reference map by orthology, which does not show that the pathway is active here.
Class: Metabolism > Glycan biosynthesis and metabolism

Extracellular polysaccharides or exopolysaccharides (EPS) are diverse macromolecules synthesized by microorganisms and secreted into the surrounding environment. Major parts of biofilms for bacterial communities are formed by exopolysaccharides, such as colonic acid, alginate, Psl polysaccharide, poly-N-acetyl-glucosamine and vibrio polysaccharide. Other examples of EPSs include amylovoran and stewartan in plant-pathogenic bacteria, as well as industrially used xanthan.

Genes:
cysE (DO74_631): serine O-acetyltransferase [K00640; EC 2.3.1.30]
